Alanine, aspartate and glutamate metabolism - Enterobacter sp. SES19
KEGG pathway ente00250
Organism: Enterobacter sp. SES19 (Prokaryotes > Bacteria > Enterobacteria > Enterobacter)
Derived from the reference map by orthology, which does not show that the pathway is active here.
Only part of this genome's gene assignments is listed here.
Class: Metabolism > Amino acid metabolism

Reactions:
  Succinate semialdehyde => Succinate. Succinate semialdehyde + NAD+ + H2O <=> Succinate + NADH + H+ (R00713, EC 1.2.1.16, 1.2.1.24). Catalysed by succinate-semialdehyde dehydrogenase: sad (GXP72_11365).
  Succinate semialdehyde => Succinate. Succinate semialdehyde + NADP+ + H2O <=> Succinate + NADPH + H+ (R00714, EC 1.2.1.16). Catalysed by succinate-semialdehyde dehydrogenase: sad.
  L-Glutamate <=> Ammonia + 2-Oxoglutarate. L-Glutamate + NADP+ + H2O <=> 2-Oxoglutarate + Ammonia + NADPH + H+ (R00248, EC 1.4.1.13, 1.4.1.4). Catalysed by glutamate dehydrogenase (NADP+): gdhA (GXP72_09125); glutamate synthase (NADPH) large chain: gltB (GXP72_20400); glutamate synthase (NADPH) small chain: gltD (GXP72_20405).
  L-Glutamine + 2-Oxoglutarate => L-Glutamate. 2 L-Glutamate + NADP+ <=> L-Glutamine + 2-Oxoglutarate + NADPH + H+ (R00114, EC 1.4.1.13). Catalysed by glutamate synthase (NADPH) large chain: gltB; glutamate synthase (NADPH) small chain: gltD.
  L-Glutamate => L-Glutamine. ATP + L-Glutamate + Ammonia <=> ADP + Orthophosphate + L-Glutamine (R00253, EC 6.3.1.2). Catalysed by glutamine synthetase: glnA (GXP72_22450).
  L-Glutamine => Ammonia + L-Glutamate. L-Glutamine + H2O <=> L-Glutamate + Ammonia (R00256, EC 3.5.1.2, 6.3.5.5). Catalysed by glutaminase: glsA (GXP72_07950), glsB (GXP72_11375); carbamoyl-phosphate synthase large subunit: carB (GXP72_03445); carbamoyl-phosphate synthase small subunit: carA (GXP72_03440).
  L-Glutamine => Carbamoyl phosphate. 2 ATP + L-Glutamine + HCO3- + H2O <=> 2 ADP + Orthophosphate + L-Glutamate + Carbamoyl phosphate (R00575, EC 6.3.5.5). Catalysed by carbamoyl-phosphate synthase large subunit: carB; carbamoyl-phosphate synthase small subunit: carA.
  L-Glutamine => D-Glucosamine 6-phosphate. L-Glutamine + D-Fructose 6-phosphate <=> L-Glutamate + D-Glucosamine 6-phosphate (R00768, EC 2.6.1.16). Catalysed by glutamine---fructose-6-phosphate transaminase (isomerizing): glmS (GXP72_00135).
  L-Glutamine => 5-Phosphoribosylamine. 5-Phosphoribosylamine + Diphosphate + L-Glutamate <=> L-Glutamine + 5-Phospho-alpha-D-ribose 1-diphosphate + H2O (R01072, EC 2.4.2.14). Catalysed by amidophosphoribosyltransferase: purF (GXP72_16120).
  (S)-1-Pyrroline-5-carboxylate <=> L-Glutamate. (S)-1-Pyrroline-5-carboxylate + NAD+ + 2 H2O <=> L-Glutamate + NADH + H+ (R00707, EC 1.2.1.88). Catalysed by RHH-type transcriptional regulator, proline utilization regulon repressor / proline dehydrogenase / delta 1-pyrroline-5-carboxylate dehydrogenase: putA (GXP72_08340).
  (S)-1-Pyrroline-5-carboxylate <=> L-Glutamate. (S)-1-Pyrroline-5-carboxylate + NADP+ + 2 H2O <=> L-Glutamate + NADPH + H+ (R00708, EC 1.2.1.88). Catalysed by RHH-type transcriptional regulator, proline utilization regulon repressor / proline dehydrogenase / delta 1-pyrroline-5-carboxylate dehydrogenase: putA.
  L-Alanine <=> Pyruvate. L-Alanine + 2-Oxoglutarate <=> Pyruvate + L-Glutamate (R00258, EC 2.6.1.2). Catalysed by alanine-synthesizing transaminase: alaA (GXP72_15985).
  L-Aspartate <=> Oxaloacetate. L-Aspartate + 2-Oxoglutarate <=> Oxaloacetate + L-Glutamate (R00355, EC 2.6.1.1). Catalysed by aspartate aminotransferase: aspC (GXP72_07660).
  L-Aspartate => Oxaloacetate. L-Aspartate + H2O + Oxygen <=> Oxaloacetate + Ammonia + Hydrogen peroxide (R00357, EC 1.4.3.16). Catalysed by L-aspartate oxidase: nadB (GXP72_17355).
  L-Aspartate => L-Asparagine. ATP + L-Aspartate + Ammonia <=> AMP + Diphosphate + L-Asparagine (R00483, EC 6.3.1.1). Catalysed by aspartate--ammonia ligase: asnA (GXP72_00060).
  L-Asparagine => L-Aspartate. L-Asparagine + H2O <=> L-Aspartate + Ammonia (R00485, EC 3.5.1.1). Catalysed by L-asparaginase / beta-aspartyl-peptidase: iaaA (GXP72_06975).
  L-Aspartate => Fumarate. L-Aspartate <=> Fumarate + Ammonia (R00490, EC 4.3.1.1). Catalysed by aspartate ammonia-lyase: aspA (GXP72_01965).
  L-Aspartate <=> L-Asparagine. ATP + L-Aspartate + L-Glutamine + H2O <=> AMP + Diphosphate + L-Asparagine + L-Glutamate (R00578, EC 6.3.5.4). Catalysed by asparagine synthase (glutamine-hydrolysing): asnB (GXP72_06245).
  N6-(1,2-Dicarboxyethyl)-AMP => Fumarate. N6-(1,2-Dicarboxyethyl)-AMP <=> Fumarate + AMP (R01083, EC 4.3.2.2). Catalysed by adenylosuccinate lyase: purB (GXP72_08940).
  L-Aspartate => N-Carbamoyl-L-aspartate. Carbamoyl phosphate + L-Aspartate <=> Orthophosphate + N-Carbamoyl-L-aspartate (R01397, EC 2.1.3.2). Catalysed by aspartate carbamoyltransferase catalytic subunit: pyrB (GXP72_02595); aspartate carbamoyltransferase regulatory subunit: pyrI (GXP72_02590).
  L-Aspartate => N-(L-Arginino)succinate. ATP + L-Citrulline + L-Aspartate <=> AMP + Diphosphate + N-(L-Arginino)succinate (R01954, EC 6.3.4.5). Catalysed by argininosuccinate synthase: argG (GXP72_20155).
  N-(L-Arginino)succinate => Fumarate. N-(L-Arginino)succinate <=> Fumarate + L-Arginine (R01086, EC 4.3.2.1). Catalysed by argininosuccinate lyase: argH (GXP72_22145).
